Phenylalanine, tyrosine and tryptophan biosynthesis in an organism that the file does not name
Subsystem of Published model iOG654, a genome-scale metabolic model of an organism that the file does not name. It holds 17 reactions.
The model file names no subsystems; reactions are grouped by the subsystem or pathway that their identifiers have in BiGG, VMH, KEGG or MetaCyc, so a group may be only a fragment of its pathway.

1. Indole hydro-lyase (adding indoleglycerol-phosphate) (R02340)
   D-Glyceraldehyde 3-phosphate + Indole <=> Indoleglycerol phosphate  (intracellular)

2. 1-(2-Carboxyphenylamino)-1-deoxy-D-ribulose-5-phosphate (R03508)
   H+ + 1-(2-Carboxyphenylamino)-1'-deoxy-D-ribulose 5'-phosphate <=> H2O + CO2 + Indoleglycerol phosphate  (intracellular)

3. 2-Dehydro-3-deoxy-D-arabino-heptonate 7-phosphate phosphate-lyase (R03083)
   2-Dehydro-3-deoxy-D-arabino-heptonate 7-phosphate <=> Orthophosphate + 3-Dehydroquinate  (intracellular)

4. 3-Dehydroquinate hydro-lyase (R03084)
   3-Dehydroquinate <=> H2O + 3-Dehydroshikimate  (intracellular)

5. Shikimate:NADP+ 5-oxidoreductase (R02413)
   NADP+ + Shikimate <=> NADPH + H+ + 3-Dehydroshikimate  (intracellular)

6. N-(5-Phospho-D-ribosyl)anthranilate:pyrophosphate (R01073)
   Pyrophosphate + H+ + N-(5-Phospho-D-ribosyl)anthranilate <=> Anthranilate + 5-Phospho-alpha-D-ribose 1-diphosphate  (intracellular)

7. Chorismate pyruvate-lyase (amino-accepting) (R00985)
   NH3 + Chorismate <=> H2O + Pyruvate + Anthranilate  (intracellular)

8. Chorismate pyruvate-lyase (amino-accepting) (R00986)
   L-Glutamine + Chorismate <=> Pyruvate + L-Glutamate + H+ + Anthranilate  (intracellular)

9. ATP:shikimate 3-phosphotransferase (R02412)
   ATP + Shikimate <=> ADP + H+ + Shikimate 3-phosphate  (intracellular)

10. Phosphoenolpyruvate:3-phosphoshikimate (R03460)
   Phosphoenolpyruvate + Shikimate 3-phosphate <=> Orthophosphate + 5-O-(1-Carboxyvinyl)-3-phosphoshikimate  (intracellular)

11. 5-O-(1-Carboxyvinyl)-3-phosphoshikimate phosphate-lyase (R01714)
   5-O-(1-Carboxyvinyl)-3-phosphoshikimate <=> Orthophosphate + Chorismate  (intracellular)

12. Chorismate pyruvatemutase (R01715)
   Chorismate <=> Prephenate  (intracellular)

13. Prephenate:NAD+ oxidoreductase(decarboxylating) (R01728)
   NAD+ + Prephenate <=> NADH + CO2 + 3-(4-Hydroxyphenyl)pyruvate  (intracellular)

14. Prephenate hydro-lyase (decarboxylating) (R01373)
   H+ + Prephenate <=> H2O + CO2 + Phenylpyruvate  (intracellular)

15. L-Arogenate hydro-lyase (decarboxylating) (R00691)
   H+ + L-Arogenate <=> H2O + CO2 + L-Phenylalanine  (intracellular)

16. L-Serine hydro-lyase (adding indoleglycerol-phosphate) (R00674)
   L-Serine + H+ + Indole <=> H2O + L-Tryptophan  (intracellular)

17. N-(5-Phospho-beta-D-ribosyl)anthranilate ketol-isomerase (R03509)
   N-(5-Phospho-D-ribosyl)anthranilate <=> 1-(2-Carboxyphenylamino)-1'-deoxy-D-ribulose 5'-phosphate  (intracellular)